Taurine and hypotaurine metabolism in Mycobacterium tuberculosis (strain KZN 1435 / MDR)
Subsystem of Path2Models BMID000000140450, a genome-scale metabolic model of Mycobacterium tuberculosis (strain KZN 1435 / MDR). It holds 8 reactions and 13 genes.
The model assigns no subsystems; reactions are grouped by the KEGG pathway of their KEGG reaction, so a group may be only a fragment of its pathway. Arrows are two-way because the pipeline did not curate directions.

- H2O + L-alanine zwitterion + NAD(+) ⇌ H(+) + NADH(2-) + NH4(+) + pyruvate in the intracellular. L-Alanine:NAD+ oxidoreductase (deaminating) (EC 1.4.1.1), encoded by TBMG_01194 or TBMG_00341.
- H2O + NAD(+) + L-glutamate ⇌ H(+) + NADH(2-) + NH4(+) + 2-oxoglutarate in the intracellular. L-glutamate:NAD+ oxidoreductase (deaminating) (EC 1.4.1.2, 1.4.1.3, 1.4.1.4), encoded by TBMG_01497 or TBMG_03907 or TBMG_03908.
- CO(2) + ammonioacetaldehyde + succinate(2-) + HSO(3)(-) ⇌ 2-oxoglutarate + taurine + dioxygen in the intracellular. Taurine, 2-oxoglutarate:O2 oxidoreductase (sulfite-forming) (EC 1.14.11.17), encoded by TBMG_03457.
- H(+) + L-cysteate(1-) ⇌ CO(2) + taurine in the intracellular. 3-Sulfo-L-alanine carboxy-lyase (taurine-forming) (EC 4.1.1.-, 4.1.1.15, 4.1.1.29), encoded by TBMG_03480.
- H(+) + 3-sulfino-L-alanine ⇌ CO(2) + hypotaurine zwitterion in the intracellular. 3-Sulfino-L-alanine carboxy-lyase (EC 4.1.1.15, 4.1.1.29), encoded by TBMG_03480.
- taurine + (5-L-Glutamyl)-peptide ⇌ a peptide + 5-Glutamyl-taurine in the intracellular. (5-L-glutamyl)-peptide:taurine 5-glutamyltransferase (EC 2.3.2.2), encoded by TBMG_00788 or TBMG_01581.
- CoA + acetyl phosphate(2-) ⇌ acetyl-CoA(4-) + phosphate in the intracellular. acetyl-CoA:phosphate acetyltransferase (EC 2.3.1.8), encoded by TBMG_00409 or MetaCyc_GH8E_420_MONOMER.
- acetyl phosphate(2-) + ADP ⇌ acetate + ATP in the intracellular. ATP:acetate phosphotransferase (EC 2.7.2.1, 2.7.2.15), encoded by TBMG_00410 or MetaCyc_GH8E_421_MONOMER.

Genes: TBMG_01194, TBMG_00341, TBMG_01497, TBMG_03907, TBMG_03908, TBMG_03457, TBMG_00409, MetaCyc_GH8E_420_MONOMER, TBMG_03480, TBMG_00788, TBMG_01581, TBMG_00410, MetaCyc_GH8E_421_MONOMER